Omega-6 fatty acid metabolism in Homo sapiens
Subsystem of ecModel_batch (SysBioChalmers/EnzymeConstrained_humanModels), a genome-scale metabolic model of Homo sapiens. It holds 110 reactions and 33 genes.

1. HMR 2393 (HMR_2393)
   (7Z,10Z,13Z,16Z)-docosatetraenoyl-CoA + H+ + NADPH + O2 => (4Z,7Z,10Z,13Z,16Z)-docosapentaenoyl-CoA + 2 H2O + NADP+  (cytosol)

2. (arm) (arm_HMR_2368)
   H+ + linoleoyl-CoA + NADPH + O2 => pmet_HMR_2368  (cytosol)
   Genes: FADS2 or FADS1 or FADS3

3. (No1) (HMR_2368No1)
   0.0073409 prot_O95864 [extracellular] + pmet_HMR_2368 [cytosol] => gamma-linolenoyl-CoA [cytosol] + 2 H2O [cytosol] + NADP+ [cytosol]
   Genes: FADS2

4. (arm) (arm_HMR_2371)
   gamma-linolenoyl-CoA + H+ + malonyl-CoA => pmet_HMR_2371  (cytosol)
   Genes: ELOVL5 or ELOVL1 or ELOVL7 or ELOVL6 or ELOVL2

5. (No1) (HMR_2371No1)
   0.00010288 prot_Q9NYP7 [extracellular] + pmet_HMR_2371 [cytosol] => 3-oxo-dihomo-gamma-linolenoyl-CoA [cytosol] + CO2 [cytosol] + CoA [cytosol]
   Genes: ELOVL5

6. HMR 2374 (HMR_2374)
   3-oxo-dihomo-gamma-linolenoyl-CoA + H+ + NADPH => 3(S)-hydroxy-dihomo-gamma-linolenoyl-CoA + NADP+  (cytosol)

7. HMR 2376 (HMR_2376)
   3(S)-hydroxy-dihomo-gamma-linolenoyl-CoA => H2O + trans-2-cis,cis,cis-8,11,14-eicosatetraenoyl-CoA  (cytosol)

8. (No1) (HMR_2378No1)
   H+ [cytosol] + NADPH [cytosol] + trans-2-cis,cis,cis-8,11,14-eicosatetraenoyl-CoA [cytosol] + 0.0016244 prot_Q9NZ01 [extracellular] => dihomo-gamma-linolenoyl-CoA [cytosol] + NADP+ [cytosol]
   Genes: TECR

9. (arm) (arm_HMR_2380)
   dihomo-gamma-linolenoyl-CoA + H+ + NADPH + O2 => pmet_HMR_2380  (cytosol)
   Genes: FADS2 or FADS1 or FADS3

10. (No1) (HMR_2380No1)
   0.0073409 prot_O95864 [extracellular] + pmet_HMR_2380 [cytosol] => arachidonyl-CoA [cytosol] + 2 H2O [cytosol] + NADP+ [cytosol]
   Genes: FADS2

11. (arm) (arm_HMR_2383)
   arachidonyl-CoA + H+ + malonyl-CoA => pmet_HMR_2383  (cytosol)
   Genes: ELOVL5 or ELOVL1 or ELOVL7 or ELOVL6 or ELOVL2

12. (No1) (HMR_2383No1)
   0.00010288 prot_Q9NYP7 [extracellular] + pmet_HMR_2383 [cytosol] => 3-oxo-docosa-7,10,13,16-all-cis-tetraenoyl-CoA [cytosol] + CO2 [cytosol] + CoA [cytosol]
   Genes: ELOVL5

13. (No1) (HMR_2387No1)
   3-oxo-docosa-7,10,13,16-all-cis-tetraenoyl-CoA [cytosol] + H+ [cytosol] + NADPH [cytosol] + 4.7893e-05 prot_Q53GQ0 [extracellular] => 3(S)-hydroxy-docosa-7,10,13,16-all-cis-tetraenoyl-CoA [cytosol] + NADP+ [cytosol]
   Genes: HSD17B12

14. (arm) (arm_HMR_2389)
   3(S)-hydroxy-docosa-7,10,13,16-all-cis-tetraenoyl-CoA => pmet_HMR_2389  (cytosol)
   Genes: HACD3 or HIGD2A or HACD1 or HACD2

15. (No1) (HMR_2389No1)
   6.6138e-11 prot_Q9P035 [extracellular] + pmet_HMR_2389 [cytosol] => (2E,7Z,10Z,13Z,16Z)-docosapentaenoyl-CoA [cytosol] + H2O [cytosol]
   Genes: HACD3

16. (No2) (HMR_2389No2)
   6.6138e-11 prot_Q9BW72 [extracellular] + pmet_HMR_2389 [cytosol] => (2E,7Z,10Z,13Z,16Z)-docosapentaenoyl-CoA [cytosol] + H2O [cytosol]
   Genes: HIGD2A

17. (No3) (HMR_2389No3)
   6.6138e-11 prot_B0YJ81 [extracellular] + pmet_HMR_2389 [cytosol] => (2E,7Z,10Z,13Z,16Z)-docosapentaenoyl-CoA [cytosol] + H2O [cytosol]
   Genes: HACD1

18. (No4) (HMR_2389No4)
   6.6138e-11 prot_Q6Y1H2 [extracellular] + pmet_HMR_2389 [cytosol] => (2E,7Z,10Z,13Z,16Z)-docosapentaenoyl-CoA [cytosol] + H2O [cytosol]
   Genes: HACD2

19. (No2) (HMR_2383No2)
   0.00010288 prot_Q9BW60 [extracellular] + pmet_HMR_2383 [cytosol] => 3-oxo-docosa-7,10,13,16-all-cis-tetraenoyl-CoA [cytosol] + CO2 [cytosol] + CoA [cytosol]
   Genes: ELOVL1

20. (No3) (HMR_2383No3)
   0.00010288 prot_A1L3X0 [extracellular] + pmet_HMR_2383 [cytosol] => 3-oxo-docosa-7,10,13,16-all-cis-tetraenoyl-CoA [cytosol] + CO2 [cytosol] + CoA [cytosol]
   Genes: ELOVL7

21. (No4) (HMR_2383No4)
   0.00010288 prot_Q9H5J4 [extracellular] + pmet_HMR_2383 [cytosol] => 3-oxo-docosa-7,10,13,16-all-cis-tetraenoyl-CoA [cytosol] + CO2 [cytosol] + CoA [cytosol]
   Genes: ELOVL6

22. (No5) (HMR_2383No5)
   0.00010288 prot_Q9NXB9 [extracellular] + pmet_HMR_2383 [cytosol] => 3-oxo-docosa-7,10,13,16-all-cis-tetraenoyl-CoA [cytosol] + CO2 [cytosol] + CoA [cytosol]
   Genes: ELOVL2

23. (No2) (HMR_2380No2)
   0.00079365 prot_O60427 [extracellular] + pmet_HMR_2380 [cytosol] => arachidonyl-CoA [cytosol] + 2 H2O [cytosol] + NADP+ [cytosol]
   Genes: FADS1

24. (No3) (HMR_2380No3)
   0.00079365 prot_Q9Y5Q0 [extracellular] + pmet_HMR_2380 [cytosol] => arachidonyl-CoA [cytosol] + 2 H2O [cytosol] + NADP+ [cytosol]
   Genes: FADS3

25. (arm) (arm_HMR_2415)
   dihomo-gamma-linolenoyl-CoA + H+ + malonyl-CoA => pmet_HMR_2415  (cytosol)
   Genes: ELOVL5 or ELOVL1 or ELOVL7 or ELOVL6 or ELOVL2

26. (No1) (HMR_2415No1)
   0.00010288 prot_Q9NYP7 [extracellular] + pmet_HMR_2415 [cytosol] => 3-oxo-docosa-cis,cis,cis-10,13,16-trienoyl-CoA [cytosol] + CO2 [cytosol] + CoA [cytosol]
   Genes: ELOVL5

27. (No1) (HMR_2417No1)
   3-oxo-docosa-cis,cis,cis-10,13,16-trienoyl-CoA [cytosol] + H+ [cytosol] + NADPH [cytosol] + 4.7893e-05 prot_Q53GQ0 [extracellular] => 3(S)-hydroxy-10,13,16-all-cis-docosatrienoyl-CoA [cytosol] + NADP+ [cytosol]
   Genes: HSD17B12

28. (arm) (arm_HMR_2419)
   3(S)-hydroxy-10,13,16-all-cis-docosatrienoyl-CoA => pmet_HMR_2419  (cytosol)
   Genes: HACD3 or HIGD2A or HACD1 or HACD2

29. (No1) (HMR_2419No1)
   6.6138e-11 prot_Q9P035 [extracellular] + pmet_HMR_2419 [cytosol] => H2O [cytosol] + trans,cis,cis,cis-2,10,13,16-docosatetraenoyl-CoA [cytosol]
   Genes: HACD3

30. (No1) (HMR_2421No1)
   H+ [cytosol] + NADPH [cytosol] + trans,cis,cis,cis-2,10,13,16-docosatetraenoyl-CoA [cytosol] + 0.0016244 prot_Q9NZ01 [extracellular] => 10,13,16-docosatrienoyl-CoA [cytosol] + NADP+ [cytosol]
   Genes: TECR

31. (No2) (HMR_2419No2)
   6.6138e-11 prot_Q9BW72 [extracellular] + pmet_HMR_2419 [cytosol] => H2O [cytosol] + trans,cis,cis,cis-2,10,13,16-docosatetraenoyl-CoA [cytosol]
   Genes: HIGD2A

32. (No3) (HMR_2419No3)
   6.6138e-11 prot_B0YJ81 [extracellular] + pmet_HMR_2419 [cytosol] => H2O [cytosol] + trans,cis,cis,cis-2,10,13,16-docosatetraenoyl-CoA [cytosol]
   Genes: HACD1

33. (No4) (HMR_2419No4)
   6.6138e-11 prot_Q6Y1H2 [extracellular] + pmet_HMR_2419 [cytosol] => H2O [cytosol] + trans,cis,cis,cis-2,10,13,16-docosatetraenoyl-CoA [cytosol]
   Genes: HACD2

34. (No2) (HMR_2415No2)
   0.00010288 prot_Q9BW60 [extracellular] + pmet_HMR_2415 [cytosol] => 3-oxo-docosa-cis,cis,cis-10,13,16-trienoyl-CoA [cytosol] + CO2 [cytosol] + CoA [cytosol]
   Genes: ELOVL1

35. (No3) (HMR_2415No3)
   0.00010288 prot_A1L3X0 [extracellular] + pmet_HMR_2415 [cytosol] => 3-oxo-docosa-cis,cis,cis-10,13,16-trienoyl-CoA [cytosol] + CO2 [cytosol] + CoA [cytosol]
   Genes: ELOVL7

36. (No4) (HMR_2415No4)
   0.00010288 prot_Q9H5J4 [extracellular] + pmet_HMR_2415 [cytosol] => 3-oxo-docosa-cis,cis,cis-10,13,16-trienoyl-CoA [cytosol] + CO2 [cytosol] + CoA [cytosol]
   Genes: ELOVL6

37. (No5) (HMR_2415No5)
   0.00010288 prot_Q9NXB9 [extracellular] + pmet_HMR_2415 [cytosol] => 3-oxo-docosa-cis,cis,cis-10,13,16-trienoyl-CoA [cytosol] + CO2 [cytosol] + CoA [cytosol]
   Genes: ELOVL2

38. (No2) (HMR_2371No2)
   0.00010288 prot_Q9BW60 [extracellular] + pmet_HMR_2371 [cytosol] => 3-oxo-dihomo-gamma-linolenoyl-CoA [cytosol] + CO2 [cytosol] + CoA [cytosol]
   Genes: ELOVL1

39. (No3) (HMR_2371No3)
   0.00010288 prot_A1L3X0 [extracellular] + pmet_HMR_2371 [cytosol] => 3-oxo-dihomo-gamma-linolenoyl-CoA [cytosol] + CO2 [cytosol] + CoA [cytosol]
   Genes: ELOVL7

40. (No4) (HMR_2371No4)
   0.00010288 prot_Q9H5J4 [extracellular] + pmet_HMR_2371 [cytosol] => 3-oxo-dihomo-gamma-linolenoyl-CoA [cytosol] + CO2 [cytosol] + CoA [cytosol]
   Genes: ELOVL6

41. (No5) (HMR_2371No5)
   0.00010288 prot_Q9NXB9 [extracellular] + pmet_HMR_2371 [cytosol] => 3-oxo-dihomo-gamma-linolenoyl-CoA [cytosol] + CO2 [cytosol] + CoA [cytosol]
   Genes: ELOVL2

42. (No2) (HMR_2368No2)
   0.00079365 prot_O60427 [extracellular] + pmet_HMR_2368 [cytosol] => gamma-linolenoyl-CoA [cytosol] + 2 H2O [cytosol] + NADP+ [cytosol]
   Genes: FADS1

43. (No3) (HMR_2368No3)
   0.00079365 prot_Q9Y5Q0 [extracellular] + pmet_HMR_2368 [cytosol] => gamma-linolenoyl-CoA [cytosol] + 2 H2O [cytosol] + NADP+ [cytosol]
   Genes: FADS3

44. (arm) (arm_HMR_2395)
   (7Z,10Z,13Z,16Z)-docosatetraenoyl-CoA + H+ + malonyl-CoA => pmet_HMR_2395  (cytosol)
   Genes: ELOVL5 or ELOVL1 or ELOVL7 or ELOVL6 or ELOVL2

45. (No1) (HMR_2395No1)
   0.00010288 prot_Q9NYP7 [extracellular] + pmet_HMR_2395 [cytosol] => 3-oxo-tetracosa-9,12,15,18-all-cis-tetraenoyl-CoA [cytosol] + CO2 [cytosol] + CoA [cytosol]
   Genes: ELOVL5

46. (No1) (HMR_2397No1)
   3-oxo-tetracosa-9,12,15,18-all-cis-tetraenoyl-CoA [cytosol] + H+ [cytosol] + NADPH [cytosol] + 4.7893e-05 prot_Q53GQ0 [extracellular] => 3(S)-hydroxy-tetracosa-12,15,18,21-all-cis-tetraenoyl-CoA [cytosol] + NADP+ [cytosol]
   Genes: HSD17B12

47. (arm) (arm_HMR_2399)
   3(S)-hydroxy-tetracosa-12,15,18,21-all-cis-tetraenoyl-CoA => pmet_HMR_2399  (cytosol)
   Genes: HACD3 or HIGD2A or HACD1 or HACD2

48. (No1) (HMR_2399No1)
   6.6138e-11 prot_Q9P035 [extracellular] + pmet_HMR_2399 [cytosol] => 2-trans-9,12,15,18-all-cis-tetracosapentaenoyl-CoA [cytosol] + H2O [cytosol]
   Genes: HACD3

49. (No1) (HMR_2401No1)
   2-trans-9,12,15,18-all-cis-tetracosapentaenoyl-CoA [cytosol] + H+ [cytosol] + NADPH [cytosol] + 0.0016244 prot_Q9NZ01 [extracellular] => (9Z,12Z,15Z,18Z)-tetracosatetraenoyl-CoA [cytosol] + NADP+ [cytosol]
   Genes: TECR

50. (No2) (HMR_2399No2)
   6.6138e-11 prot_Q9BW72 [extracellular] + pmet_HMR_2399 [cytosol] => 2-trans-9,12,15,18-all-cis-tetracosapentaenoyl-CoA [cytosol] + H2O [cytosol]
   Genes: HIGD2A

51. (No3) (HMR_2399No3)
   6.6138e-11 prot_B0YJ81 [extracellular] + pmet_HMR_2399 [cytosol] => 2-trans-9,12,15,18-all-cis-tetracosapentaenoyl-CoA [cytosol] + H2O [cytosol]
   Genes: HACD1

52. (No4) (HMR_2399No4)
   6.6138e-11 prot_Q6Y1H2 [extracellular] + pmet_HMR_2399 [cytosol] => 2-trans-9,12,15,18-all-cis-tetracosapentaenoyl-CoA [cytosol] + H2O [cytosol]
   Genes: HACD2

53. (No2) (HMR_2395No2)
   0.00010288 prot_Q9BW60 [extracellular] + pmet_HMR_2395 [cytosol] => 3-oxo-tetracosa-9,12,15,18-all-cis-tetraenoyl-CoA [cytosol] + CO2 [cytosol] + CoA [cytosol]
   Genes: ELOVL1

54. (No3) (HMR_2395No3)
   0.00010288 prot_A1L3X0 [extracellular] + pmet_HMR_2395 [cytosol] => 3-oxo-tetracosa-9,12,15,18-all-cis-tetraenoyl-CoA [cytosol] + CO2 [cytosol] + CoA [cytosol]
   Genes: ELOVL7

55. (No4) (HMR_2395No4)
   0.00010288 prot_Q9H5J4 [extracellular] + pmet_HMR_2395 [cytosol] => 3-oxo-tetracosa-9,12,15,18-all-cis-tetraenoyl-CoA [cytosol] + CO2 [cytosol] + CoA [cytosol]
   Genes: ELOVL6

56. (No5) (HMR_2395No5)
   0.00010288 prot_Q9NXB9 [extracellular] + pmet_HMR_2395 [cytosol] => 3-oxo-tetracosa-9,12,15,18-all-cis-tetraenoyl-CoA [cytosol] + CO2 [cytosol] + CoA [cytosol]
   Genes: ELOVL2

57. (arm) (arm_HMR_2408)
   (6Z,9Z,12Z,15Z,18Z)-tetracosapentaenoyl-CoA + O2 => pmet_HMR_2408  (peroxisome)
   Genes: ACOX3 or ACOX1

58. (No1) (HMR_2408No1)
   12.8601 prot_O15254 [extracellular] + pmet_HMR_2408 [peroxisome] => H2O2 [peroxisome] + trans-2-all-cis-6,9,12,15,18-tetracosahexaenoyl-CoA [peroxisome]
   Genes: ACOX3

59. (No1) (HMR_2409No1)
   H2O [peroxisome] + trans-2-all-cis-6,9,12,15,18-tetracosahexaenoyl-CoA [peroxisome] + 1.5288e-07 prot_P40939 [extracellular] + 1.5288e-07 prot_Q08426 [extracellular] + 1.5288e-07 prot_O75521 [extracellular] + 1.5288e-07 prot_P42126 [extracellular] => 3(S)-hydroxy-tetracosa-6,9,12,15,18-all-cis-pentaenoyl-CoA [peroxisome]
   Genes: HADHA and EHHADH and ECI1 and ECI2

60. (No1) (HMR_2410No1)
   3(S)-hydroxy-tetracosa-6,9,12,15,18-all-cis-pentaenoyl-CoA [peroxisome] + NAD+ [peroxisome] + 1.5288e-07 prot_Q08426 [extracellular] + 1.5288e-07 prot_P09110 [extracellular] + 1.5288e-07 prot_P51659 [extracellular] => 3-oxo-all-cis-6,9,12,15,18-tetracosapentaenoyl-CoA [peroxisome] + H+ [peroxisome] + NADH [peroxisome]
   Genes: ACAA1 and EHHADH and HSD17B4

61. (No1) (HMR_2411No1)
   3-oxo-all-cis-6,9,12,15,18-tetracosapentaenoyl-CoA [peroxisome] + CoA [peroxisome] + 1.8769e-05 prot_P09110 [extracellular] + 1.8769e-05 prot_Q9ULV0 [extracellular] => (4Z,7Z,10Z,13Z,16Z)-docosapentaenoyl-CoA [peroxisome] + acetyl-CoA [peroxisome]
   Genes: ACAA1 and MYO5B

62. (No2) (HMR_2408No2)
   12.8601 prot_Q15067 [extracellular] + pmet_HMR_2408 [peroxisome] => H2O2 [peroxisome] + trans-2-all-cis-6,9,12,15,18-tetracosahexaenoyl-CoA [peroxisome]
   Genes: ACOX1

63. (arm) (arm_HMR_2423)
   H+ + linoleoyl-CoA + malonyl-CoA => pmet_HMR_2423  (cytosol)
   Genes: ELOVL5 or ELOVL1 or ELOVL7 or ELOVL6 or ELOVL2

64. (No1) (HMR_2423No1)
   0.00010288 prot_Q9NYP7 [extracellular] + pmet_HMR_2423 [cytosol] => 3-oxoeicosa-cis,cis-11,14-dienoyl-CoA [cytosol] + CO2 [cytosol] + CoA [cytosol]
   Genes: ELOVL5

65. (No1) (HMR_2426No1)
   3-oxoeicosa-cis,cis-11,14-dienoyl-CoA [cytosol] + H+ [cytosol] + NADPH [cytosol] + 4.7893e-05 prot_Q53GQ0 [extracellular] => (3S)-hydroxy-eicosa-cis,cis-11,14-dienoyl-CoA [cytosol] + NADP+ [cytosol]
   Genes: HSD17B12

66. (arm) (arm_HMR_2428)
   (3S)-hydroxy-eicosa-cis,cis-11,14-dienoyl-CoA => pmet_HMR_2428  (cytosol)
   Genes: HACD3 or HIGD2A or HACD1 or HACD2

67. (No1) (HMR_2428No1)
   6.6138e-11 prot_Q9P035 [extracellular] + pmet_HMR_2428 [cytosol] => H2O [cytosol] + trans,cis,cis-2,11,14-eicosatrienoyl-CoA [cytosol]
   Genes: HACD3

68. (No1) (HMR_2430No1)
   H+ [cytosol] + NADPH [cytosol] + trans,cis,cis-2,11,14-eicosatrienoyl-CoA [cytosol] + 0.0016244 prot_Q9NZ01 [extracellular] => (11Z,14Z)-eicosadienoyl-CoA [cytosol] + NADP+ [cytosol]
   Genes: TECR

69. (arm) (arm_HMR_2433)
   (11Z,14Z)-eicosadienoyl-CoA + H+ + malonyl-CoA => pmet_HMR_2433  (cytosol)
   Genes: ELOVL5 or ELOVL1 or ELOVL7 or ELOVL6 or ELOVL2

70. (No1) (HMR_2433No1)
   0.00010288 prot_Q9NYP7 [extracellular] + pmet_HMR_2433 [cytosol] => 3-oxodocasa-cis,cis-13,16-dienoyl-CoA [cytosol] + CO2 [cytosol] + CoA [cytosol]
   Genes: ELOVL5

71. (No1) (HMR_2434No1)
   3-oxodocasa-cis,cis-13,16-dienoyl-CoA [cytosol] + H+ [cytosol] + NADPH [cytosol] + 4.7893e-05 prot_Q53GQ0 [extracellular] => (3S)-hydroxy-docasa-cis,cis-13,16-dienoyl-CoA [cytosol] + NADP+ [cytosol]
   Genes: HSD17B12

72. (arm) (arm_HMR_2435)
   (3S)-hydroxy-docasa-cis,cis-13,16-dienoyl-CoA => pmet_HMR_2435  (cytosol)
   Genes: HACD3 or HIGD2A or HACD1 or HACD2

73. (No1) (HMR_2435No1)
   6.6138e-11 prot_Q9P035 [extracellular] + pmet_HMR_2435 [cytosol] => H2O [cytosol] + trans,cis,cis-2,13,16-docasatrienoyl-CoA [cytosol]
   Genes: HACD3

74. (No1) (HMR_2436No1)
   H+ [cytosol] + NADPH [cytosol] + trans,cis,cis-2,13,16-docasatrienoyl-CoA [cytosol] + 0.0016244 prot_Q9NZ01 [extracellular] => (13Z,16Z)-docosadienoyl-CoA [cytosol] + NADP+ [cytosol]
   Genes: TECR

75. (No2) (HMR_2435No2)
   6.6138e-11 prot_Q9BW72 [extracellular] + pmet_HMR_2435 [cytosol] => H2O [cytosol] + trans,cis,cis-2,13,16-docasatrienoyl-CoA [cytosol]
   Genes: HIGD2A

76. (No3) (HMR_2435No3)
   6.6138e-11 prot_B0YJ81 [extracellular] + pmet_HMR_2435 [cytosol] => H2O [cytosol] + trans,cis,cis-2,13,16-docasatrienoyl-CoA [cytosol]
   Genes: HACD1

77. (No4) (HMR_2435No4)
   6.6138e-11 prot_Q6Y1H2 [extracellular] + pmet_HMR_2435 [cytosol] => H2O [cytosol] + trans,cis,cis-2,13,16-docasatrienoyl-CoA [cytosol]
   Genes: HACD2

78. (No2) (HMR_2433No2)
   0.00010288 prot_Q9BW60 [extracellular] + pmet_HMR_2433 [cytosol] => 3-oxodocasa-cis,cis-13,16-dienoyl-CoA [cytosol] + CO2 [cytosol] + CoA [cytosol]
   Genes: ELOVL1

79. (No3) (HMR_2433No3)
   0.00010288 prot_A1L3X0 [extracellular] + pmet_HMR_2433 [cytosol] => 3-oxodocasa-cis,cis-13,16-dienoyl-CoA [cytosol] + CO2 [cytosol] + CoA [cytosol]
   Genes: ELOVL7

80. (No4) (HMR_2433No4)
   0.00010288 prot_Q9H5J4 [extracellular] + pmet_HMR_2433 [cytosol] => 3-oxodocasa-cis,cis-13,16-dienoyl-CoA [cytosol] + CO2 [cytosol] + CoA [cytosol]
   Genes: ELOVL6

81. (No5) (HMR_2433No5)
   0.00010288 prot_Q9NXB9 [extracellular] + pmet_HMR_2433 [cytosol] => 3-oxodocasa-cis,cis-13,16-dienoyl-CoA [cytosol] + CO2 [cytosol] + CoA [cytosol]
   Genes: ELOVL2

82. (No2) (HMR_2428No2)
   6.6138e-11 prot_Q9BW72 [extracellular] + pmet_HMR_2428 [cytosol] => H2O [cytosol] + trans,cis,cis-2,11,14-eicosatrienoyl-CoA [cytosol]
   Genes: HIGD2A

83. (No3) (HMR_2428No3)
   6.6138e-11 prot_B0YJ81 [extracellular] + pmet_HMR_2428 [cytosol] => H2O [cytosol] + trans,cis,cis-2,11,14-eicosatrienoyl-CoA [cytosol]
   Genes: HACD1

84. (No4) (HMR_2428No4)
   6.6138e-11 prot_Q6Y1H2 [extracellular] + pmet_HMR_2428 [cytosol] => H2O [cytosol] + trans,cis,cis-2,11,14-eicosatrienoyl-CoA [cytosol]
   Genes: HACD2

85. (No2) (HMR_2423No2)
   0.00010288 prot_Q9BW60 [extracellular] + pmet_HMR_2423 [cytosol] => 3-oxoeicosa-cis,cis-11,14-dienoyl-CoA [cytosol] + CO2 [cytosol] + CoA [cytosol]
   Genes: ELOVL1

86. (No3) (HMR_2423No3)
   0.00010288 prot_A1L3X0 [extracellular] + pmet_HMR_2423 [cytosol] => 3-oxoeicosa-cis,cis-11,14-dienoyl-CoA [cytosol] + CO2 [cytosol] + CoA [cytosol]
   Genes: ELOVL7

87. (No4) (HMR_2423No4)
   0.00010288 prot_Q9H5J4 [extracellular] + pmet_HMR_2423 [cytosol] => 3-oxoeicosa-cis,cis-11,14-dienoyl-CoA [cytosol] + CO2 [cytosol] + CoA [cytosol]
   Genes: ELOVL6

88. (No5) (HMR_2423No5)
   0.00010288 prot_Q9NXB9 [extracellular] + pmet_HMR_2423 [cytosol] => 3-oxoeicosa-cis,cis-11,14-dienoyl-CoA [cytosol] + CO2 [cytosol] + CoA [cytosol]
   Genes: ELOVL2

89. (arm) (arm_HMR_3452)
   FAD + gamma-linolenoyl-CoA => pmet_HMR_3452  (mitochondria)
   Genes: ACADVL or ACADM or ACAD9

90. (No1) (HMR_3452No1)
   6.825e-06 prot_P49748 [extracellular] + pmet_HMR_3452 [mitochondria] => (2E,6Z,9Z,12Z)-octadecatetraenoyl-CoA [mitochondria] + FADH2 [mitochondria]
   Genes: ACADVL

91. (No1) (HMR_3453No1)
   (2E,6Z,9Z,12Z)-octadecatetraenoyl-CoA [mitochondria] + H2O [mitochondria] + 4.9017e-08 prot_P30084 [extracellular] + 4.9017e-08 prot_P40939 [extracellular] + 4.9017e-08 prot_Q08426 [extracellular] => 3(S)-hydroxy-(6Z,9Z,12Z)-octadecatrienoyl-CoA [mitochondria]
   Genes: HADHA and EHHADH and ECHS1

92. (No1) (HMR_3454No1)
   3(S)-hydroxy-(6Z,9Z,12Z)-octadecatrienoyl-CoA [mitochondria] + NAD+ [mitochondria] + 1.5288e-07 prot_P40939 [extracellular] + 1.5288e-07 prot_Q16836 [extracellular] + 1.5288e-07 prot_Q99714 [extracellular] => 3-oxo-(6Z,9Z,12Z)-octadecatrienoyl-CoA [mitochondria] + H+ [mitochondria] + NADH [mitochondria]
   Genes: HSD17B10 and HADHA and HADH

93. (reversible) (No1) (HMR_3454_REVNo1)
   3-oxo-(6Z,9Z,12Z)-octadecatrienoyl-CoA [mitochondria] + H+ [mitochondria] + NADH [mitochondria] + 5.4466e-07 prot_P40939 [extracellular] + 5.4466e-07 prot_Q16836 [extracellular] + 5.4466e-07 prot_Q99714 [extracellular] => 3(S)-hydroxy-(6Z,9Z,12Z)-octadecatrienoyl-CoA [mitochondria] + NAD+ [mitochondria]
   Genes: HSD17B10 and HADHA and HADH

94. (reversible) (No1) (HMR_3455_REVNo1)
   3-oxo-(6Z,9Z,12Z)-octadecatrienoyl-CoA [mitochondria] + CoA [mitochondria] + 1.8769e-05 prot_P40939 [extracellular] + 1.8769e-05 prot_P42765 [extracellular] + 1.8769e-05 prot_P55084 [extracellular] => (4Z,7Z,10Z)-hexadecatrienoyl-CoA [mitochondria] + acetyl-CoA [mitochondria]
   Genes: HADHA and HADHB and ACAA2

95. (No1) (HMR_3455No1)
   (4Z,7Z,10Z)-hexadecatrienoyl-CoA [mitochondria] + acetyl-CoA [mitochondria] + 0.00019841 prot_P40939 [extracellular] + 0.00019841 prot_P42765 [extracellular] + 0.00019841 prot_P55084 [extracellular] => 3-oxo-(6Z,9Z,12Z)-octadecatrienoyl-CoA [mitochondria] + CoA [mitochondria]
   Genes: HADHA and HADHB and ACAA2

96. (arm) (arm_HMR_3456)
   (4Z,7Z,10Z)-hexadecatrienoyl-CoA + O2 => pmet_HMR_3456  (mitochondria)
   Genes: ACADVL or ACADM or ACAD9

97. (No1) (HMR_3456No1)
   6.825e-06 prot_P49748 [extracellular] + pmet_HMR_3456 [mitochondria] => (2E,4Z,7Z,10Z)-hexadecatetraenoyl-CoA [mitochondria] + H2O2 [mitochondria]
   Genes: ACADVL

98. (arm) (arm_HMR_3457)
   (2E,4Z,7Z,10Z)-hexadecatetraenoyl-CoA + H+ + NADPH => pmet_HMR_3457  (mitochondria)
   Genes: DECR1 or DECR2

99. (No1) (HMR_3457No1)
   pmet_HMR_3457 [mitochondria] + 2.924e-05 prot_Q16698 [extracellular] => (3Z,7Z,10Z)-hexadecatrienoyl-CoA [mitochondria] + NADP+ [mitochondria]
   Genes: DECR1

100. (arm) (arm_HMR_3458)
   (3Z,7Z,10Z)-hexadecatrienoyl-CoA => pmet_HMR_3458  (mitochondria)
   Genes: ECI1 or ECI2

101. (No1) (HMR_3458No1)
   1.0175e-05 prot_P42126 [extracellular] + pmet_HMR_3458 [mitochondria] => trans,cis,cis-2,7,10-hexadecatrienoyl-CoA [mitochondria]
   Genes: ECI1

102. (No2) (HMR_3458No2)
   1.0175e-05 prot_O75521 [extracellular] + pmet_HMR_3458 [mitochondria] => trans,cis,cis-2,7,10-hexadecatrienoyl-CoA [mitochondria]
   Genes: ECI2

103. (reversible) (arm) (arm_HMR_3457_REV)
   (3Z,7Z,10Z)-hexadecatrienoyl-CoA + NADP+ => pmet_HMR_3457_REV  (mitochondria)
   Genes: DECR1 or DECR2

104. (reversible) (No1) (HMR_3457_REVNo1)
   6.4094e-05 prot_Q16698 [extracellular] + pmet_HMR_3457_REV [mitochondria] => (2E,4Z,7Z,10Z)-hexadecatetraenoyl-CoA [mitochondria] + H+ [mitochondria] + NADPH [mitochondria]
   Genes: DECR1

105. (reversible) (No2) (HMR_3457_REVNo2)
   6.4094e-05 prot_Q9NUI1 [extracellular] + pmet_HMR_3457_REV [mitochondria] => (2E,4Z,7Z,10Z)-hexadecatetraenoyl-CoA [mitochondria] + H+ [mitochondria] + NADPH [mitochondria]
   Genes: DECR2

106. (No2) (HMR_3457No2)
   pmet_HMR_3457 [mitochondria] + 2.924e-05 prot_Q9NUI1 [extracellular] => (3Z,7Z,10Z)-hexadecatrienoyl-CoA [mitochondria] + NADP+ [mitochondria]
   Genes: DECR2

107. (No2) (HMR_3456No2)
   1.4468e-05 prot_P11310 [extracellular] + pmet_HMR_3456 [mitochondria] => (2E,4Z,7Z,10Z)-hexadecatetraenoyl-CoA [mitochondria] + H2O2 [mitochondria]
   Genes: ACADM

108. (No3) (HMR_3456No3)
   2.8637e-08 prot_Q9H845 [extracellular] + pmet_HMR_3456 [mitochondria] => (2E,4Z,7Z,10Z)-hexadecatetraenoyl-CoA [mitochondria] + H2O2 [mitochondria]
   Genes: ACAD9

109. (No2) (HMR_3452No2)
   1.4468e-05 prot_P11310 [extracellular] + pmet_HMR_3452 [mitochondria] => (2E,6Z,9Z,12Z)-octadecatetraenoyl-CoA [mitochondria] + FADH2 [mitochondria]
   Genes: ACADM

110. (No3) (HMR_3452No3)
   2.8637e-08 prot_Q9H845 [extracellular] + pmet_HMR_3452 [mitochondria] => (2E,6Z,9Z,12Z)-octadecatetraenoyl-CoA [mitochondria] + FADH2 [mitochondria]
   Genes: ACAD9